target_model_Cluster09_nrps_t1pks (kaist-sbml/gem): Cofactor and Prosthetic Group Biosynthesis (part 1 of 2)
Organism: an organism or community that the file does not name
197 reactions and 185 genes.

reaction | equation | compartment | EC | gene rule | PMID
4-amino-4-deoxychorismate synthase | L-Glutamine + chorismate -> L-Glutamate + 4-amino-4-deoxychorismate | cytoplasm | 2.6.1.85 | SAP1_RS22490 or SAP1_RS06405 | -
4-aminobenzoate synthase | 4-amino-4-deoxychorismate -> 4-Aminobenzoate + Pyruvate + H+ | cytoplasm | 4.1.3.38 | - | -
dihydropteroate synthase | 6-hydroxymethyl-dihydropterin pyrophosphate + 4-Aminobenzoate -> Dihydropteroate + Diphosphate | cytoplasm | 2.5.1.15 | SAP1_RS24205 | -
dihydrofolate synthase | Dihydropteroate + L-Glutamate + ATP -> ADP + Phosphate + 7,8-Dihydrofolate + H+ | cytoplasm | 6.3.2.12, 6.3.2.17 | SAP1_RS28210 | -
dihydrofolate reductase | Nicotinamide adenine dinucleotide phosphate - reduced + H+ + 7,8-Dihydrofolate <-> Nicotinamide adenine dinucleotide phosphate + 5,6,7,8-Tetrahydrofolate | cytoplasm | 1.5.1.3 | - | -
1-deoxy-D-xylulose 5-phosphate synthase | Pyruvate + Glyceraldehyde 3-phosphate + H+ -> CO2 + 1-deoxy-D-xylulose 5-phosphate | cytoplasm | 2.2.1.7 | SAP1_RS10005 or SAP1_RS11800 or SAP1_RS08750 | -
1-deoxy-D-xylulose reductoisomerase | Nicotinamide adenine dinucleotide phosphate - reduced + H+ + 1-deoxy-D-xylulose 5-phosphate -> Nicotinamide adenine dinucleotide phosphate + 2-C-methyl-D-erythritol 4-phosphate | cytoplasm | 1.1.1.267 | SAP1_RS13410 | -
2-C-methyl-D-erythritol 4-phosphate cytidylyltransferase | 2-C-methyl-D-erythritol 4-phosphate + H+ + CTP -> Diphosphate + 4-(cytidine 5'-diphospho)-2-C-methyl-D-erythritol | cytoplasm | 2.7.7.60 | SAP1_RS20565 | -
4-(cytidine 5'-diphospho)-2-C-methyl-D-erythritol kinase | ATP + 4-(cytidine 5'-diphospho)-2-C-methyl-D-erythritol -> ADP + H+ + 2-phospho-4-(cytidine 5'-diphospho)-2-C-methyl-D-erythritol | cytoplasm | 2.7.1.148 | SAP1_RS18590 | -
2-C-methyl-D-erythritol 2,4-cyclodiphosphate synthase | 2-phospho-4-(cytidine 5'-diphospho)-2-C-methyl-D-erythritol -> CMP + 2-C-methyl-D-erythritol 2,4-cyclodiphosphate | cytoplasm | 4.6.1.12 | SAP1_RS20560 | -
2C-methyl-D-erythritol 2,4 cyclodiphosphate dehydratase | 2-C-methyl-D-erythritol 2,4-cyclodiphosphate + Nicotinamide adenine dinucleotide - reduced -> 1-hydroxy-2-methyl-2-(E)-butenyl 4-diphosphate + Nicotinamide adenine dinucleotide + H2O | cytoplasm | - | SAP1_RS13400 or SAP1_RS08755 | -
1-hydroxy-2-methyl-2-(E)-butenyl 4-diphosphate reductase (dmpp) | Nicotinamide adenine dinucleotide - reduced + 1-hydroxy-2-methyl-2-(E)-butenyl 4-diphosphate + H+ -> H2O + Dimethylallyl diphosphate + Nicotinamide adenine dinucleotide | cytoplasm | 1.17.1.2 | SAP1_RS16685 | -
dimethylallyltranstransferase | Dimethylallyl diphosphate + Isopentenyl diphosphate -> Diphosphate + Geranyl diphosphate | cytoplasm | 2.5.1.1 | SAP1_RS05630 or SAP1_RS15620 or SAP1_RS15665 or SAP1_RS06165 or SAP1_RS08775 | -
geranyltranstransferase | Isopentenyl diphosphate + Geranyl diphosphate -> Diphosphate + Farnesyl diphosphate | cytoplasm | 2.5.1.10 | SAP1_RS05630 or SAP1_RS15620 or SAP1_RS15665 or SAP1_RS06165 or SAP1_RS08775 | -
farnesyltranstransferase | Isopentenyl diphosphate + Farnesyl diphosphate -> Diphosphate + Geranylgeranyl diphosphate | cytoplasm | 2.5.1.29 | SAP1_RS05630 or SAP1_RS15620 or SAP1_RS15665 or SAP1_RS06165 or SAP1_RS08775 | -
geranylgeranyltranstransferase | Isopentenyl diphosphate + Geranylgeranyl diphosphate -> all-trans-Pentaprenyl diphosphate + Diphosphate | cytoplasm | 2.5.1.81 | SAP1_RS25180 or SAP1_RS15620 or SAP1_RS08775 | -
trans-pentaprenyltranstransferase | Isopentenyl diphosphate + all-trans-Pentaprenyl diphosphate -> all-trans-Hexaprenyl diphosphate + Diphosphate | cytoplasm | - | SAP1_RS25180 or SAP1_RS15620 or SAP1_RS08775 | -
trans-hexaprenyltranstransferase | Isopentenyl diphosphate + all-trans-Hexaprenyl diphosphate -> all-trans-Heptaprenyl diphosphate + Diphosphate | cytoplasm | 2.5.1.- | SAP1_RS25180 or SAP1_RS15620 or SAP1_RS08775 | -
trans-hexaprenyltranstransferase | Isopentenyl diphosphate + all-trans-Heptaprenyl diphosphate -> Diphosphate + all-trans-Octaprenyl diphosphate | cytoplasm | - | SAP1_RS25180 or SAP1_RS15620 or SAP1_RS08775 | -
trans-octaprenyltranstransferase | Isopentenyl diphosphate + all-trans-Octaprenyl diphosphate -> all-trans-Nonaprenyl diphosphate + Diphosphate | cytoplasm | - | SAP1_RS25180 or SAP1_RS15620 or SAP1_RS08775 | -
1,4-dihydroxy-2-naphthoate nonaprenyltransferase | H+ + all-trans-Nonaprenyl diphosphate + 1,4-Dihydroxy-2-naphthoate -> 2-Demethylmenaquinol 9 + Diphosphate + CO2 | cytoplasm | - | - | -
S-adenosylmethione:2-demthylmenaquinole methyltransferase (menaquinone 9) | 2-Demethylmenaquinol 9 + S-Adenosyl-L-methionine -> S-Adenosyl-L-homocysteine + H+ + Menaquinol 9 | cytoplasm | - | SAP1_RS25010 | -
Heme O synthase | Farnesyl diphosphate + H2O + Protoheme -> Diphosphate + Heme O | cytoplasm | 2.5.1.- | SAP1_RS32580 | -
Heme A synthase | H2O + Heme O -> Heme A + 4 H+ | cytoplasm | 1.3 | SAP1_RS32600 | -
Undecaprenyl diphosphate synthase | Farnesyl diphosphate + 8 Isopentenyl diphosphate -> 8 Diphosphate + Undecaprenyl diphosphate | cytoplasm | 2.5.1, 2.5.1.31, 2.5.1. | SAP1_RS29125 or SAP1_RS16820 | -
isopentenyl-diphosphate D-isomerase | Isopentenyl diphosphate <-> Dimethylallyl diphosphate | cytoplasm | 5.3.3.2 | SAP1_RS08835 | -
1-hydroxy-2-methyl-2-(E)-butenyl 4-diphosphate reductase (ipdp) | Nicotinamide adenine dinucleotide - reduced + 1-hydroxy-2-methyl-2-(E)-butenyl 4-diphosphate + H+ -> H2O + Isopentenyl diphosphate + Nicotinamide adenine dinucleotide | cytoplasm | 1.17.1.2 | SAP1_RS16685 | -
thiazole phosphate synthesis | dehydroglycine + Nicotinamide adenine dinucleotide phosphate - reduced + 1-deoxy-D-xylulose 5-phosphate + H+ + IscS with bound sulfur + ATP -> IscS sulfur acceptor protein + Diphosphate + AMP + 4-Methyl-5-(2-phosphoethyl)-thiazole + Nicotinamide adenine dinucleotide phosphate + CO2 + 2 H2O | cytoplasm | - | SAP1_RS31460 and SAP1_RS15305 and SAP1_RS31220 and SAP1_RS14395 | -
thiamine-phosphate diphosphorylase | 4-Methyl-5-(2-phosphoethyl)-thiazole + H+ + 2-Methyl-4-amino-5-hydroxymethylpyrimidine diphosphate -> Thiamin monophosphate + Diphosphate | cytoplasm | 2.5.1.3 | SAP1_RS31485 | -
thiamine-phosphate kinase | ATP + Thiamin monophosphate -> ADP + Thiamine diphosphate | cytoplasm | 2.7.4.16 | SAP1_RS13970 | -
ISC/NIF Cysteine desulfuration | IscS sulfur acceptor protein + L-Cysteine -> L-Alanine + IscS with bound sulfur | cytoplasm | - | SAP1_RS15305 or SAP1_RS31220 or SAP1_RS14395 | -
alanine transaminase | L-Alanine + Pyridoxal 5'-phosphate -> Pyridoxamine 5'-phosphate + Pyruvate | cytoplasm | - | SAP1_RS07935 or SAP1_RS14495 or SAP1_RS17750 or SAP1_RS15155 | -
pyridoxamine 5'-phosphate oxidase | H2O + Pyridoxamine 5'-phosphate + O2 -> Hydrogen peroxide + Pyridoxal 5'-phosphate + Ammonium | cytoplasm | 1.4.3.5 | SAP1_RS20010 | -
D-alanine transaminase | Pyridoxal 5'-phosphate + D-Alanine -> Pyruvate + Pyridoxamine 5'-phosphate | cytoplasm | - | SAP1_RS07935 or SAP1_RS14495 or SAP1_RS17750 or SAP1_RS15155 | -
8-amino-7-oxononanoate synthase | L-Alanine + Pimeloyl-[acyl-carrier protein] -> acyl carrier protein + 8-Amino-7-oxononanoate + CO2 | cytoplasm | 2.3.1.47 | SAP1_RS08655 or SAP1_RS00965 or SAP1_RS36535 | -
adenosylmethionine-8-amino-7-oxononanoate transaminase | S-Adenosyl-L-methionine + 8-Amino-7-oxononanoate <-> 7,8-Diaminononanoate + S-Adenosyl-4-methylthio-2-oxobutanoate | cytoplasm | 2.6.1.62 | SAP1_RS23595 or SAP1_RS17755 or SAP1_RS13645 or SAP1_RS36525 | -
dethiobiotin synthase | 7,8-Diaminononanoate + CO2 + ATP -> ADP + Phosphate + Dethiobiotin + 3 H+ | cytoplasm | 6.3.3.3 | SAP1_RS36520 | -
Biotin synthase | [2Fe-2S] iron-sulfur cluster + S-Adenosyl-L-methionine + Dethiobiotin -> [2Fe-1S] desulfurated iron-sulfur cluster + L-Methionine + Biotin + H+ + 5'-Deoxyadenosine | cytoplasm | - | SAP1_RS36530 | -
SUF [2Fe-2S] regeneration | H2O + [2Fe-1S] desulfurated iron-sulfur cluster + SufSE with bound sulfur + SufBCD scaffold complex + ATP -> SufBCD with bound [2Fe-2S] cluster + ADP + SufSE sulfur acceptor complex + 5 H+ + Phosphate | cytoplasm | - | SAP1_RS32645 and SAP1_RS31275 and SAP1_RS32640 and SAP1_RS32630 and SAP1_RS32625 | -
SUF [2Fe-2S] Synthesis II | Flavin adenine dinucleotide reduced + SufBCD with bound [2Fe-2S] cluster + ATP + 2 Fe2+ + H2O + 2 SufSE with bound sulfur -> 7 H+ + ADP + Flavin adenine dinucleotide oxidized + 2 SufSE sulfur acceptor complex + SufBCD with two bound [2Fe-2S] clusters + Phosphate | cytoplasm | - | SAP1_RS32645 and SAP1_RS31275 and SAP1_RS32640 and SAP1_RS32630 and SAP1_RS32625 | -
SUF [4Fe-4S] Reduction | SufBCD with two bound [2Fe-2S] clusters + 2 H+ + Flavin adenine dinucleotide reduced -> Flavin adenine dinucleotide oxidized + SufBCD with bound [4Fe-4S] cluster | cytoplasm | - | SAP1_RS32640 and SAP1_RS32630 and SAP1_RS32625 | -
SUF [4Fe-4S] Transfer | 4 H+ + SufBCD with bound [4Fe-4S] cluster -> [4Fe-4S] iron-sulfur cluster + SufBCD scaffold complex | cytoplasm | - | SAP1_RS32640 and SAP1_RS32630 and SAP1_RS32625 | -
Lipoate synthase | Nicotinamide adenine dinucleotide + octanoate (protein bound) + 2 S-Adenosyl-L-methionine + [4Fe-4S] iron-sulfur cluster -> [2Fe-2S] iron-sulfur cluster + lipoate (protein bound) + Nicotinamide adenine dinucleotide - reduced + 2 L-Methionine + 2 Fe2+ + 2 5'-Deoxyadenosine | cytoplasm | - | SAP1_RS31040 | -
5'-deoxyadenosine nuclosidase | 5'-Deoxyadenosine + H2O -> 5'-deoxyribose + Adenine | cytoplasm | - | - | -
Ferrochelatase | Fe2+ + Protoporphyrin -> Protoheme + 2 H+ | cytoplasm | 4.99.1.1 | SAP1_RS12605 | -
SUF [2Fe-2S] Synthesis | ATP + H2O + 2 SufSE with bound sulfur + SufBCD scaffold complex + 2 Fe2+ + Flavin adenine dinucleotide reduced -> ADP + SufBCD with bound [2Fe-2S] cluster + Flavin adenine dinucleotide oxidized + 2 SufSE sulfur acceptor complex + 7 H+ + Phosphate | cytoplasm | - | SAP1_RS32645 and SAP1_RS31275 and SAP1_RS32640 and SAP1_RS32630 and SAP1_RS32625 | -
SUF [2Fe-2S] Transfer | SufBCD with bound [2Fe-2S] cluster + 4 H+ -> [2Fe-2S] iron-sulfur cluster + SufBCD scaffold complex | cytoplasm | - | SAP1_RS32640 and SAP1_RS32630 and SAP1_RS32625 | -
SUF Cysteine desulfuration | L-Cysteine + SufSE sulfur acceptor complex -> L-Alanine + SufSE with bound sulfur | cytoplasm | - | SAP1_RS32645 or SAP1_RS31275 | -
sirohydrochlorin ferrochelatase | Fe2+ + sirohydrochlorin -> 3 H+ + Siroheme | cytoplasm | 4.99.1.4 | SAP1_RS34990 | -
biotin-[acetyl-CoA-carboxylase] ligase | ATP + Biotin + H+ -> Diphosphate + Biotinyl-5'-AMP | cytoplasm | 6.2.1.11, 6.3.4.10, 6.3.4.11 | SAP1_RS17300 | -
acyl-carrier-protein phosphodiesterase | H2O + acyl carrier protein -> Pantetheine 4'-phosphate + H+ + apoprotein | cytoplasm | 3.1.4.14 | SAP1_RS22540 | -
acyl-carrier protein synthase | apoprotein + Coenzyme A -> acyl carrier protein + Adenosine 3',5'-bisphosphate + H+ | cytoplasm | 2.7.8.7 | SAP1_RS25695 | -
pantetheine-phosphate adenylyltransferase | ATP + H+ + Pantetheine 4'-phosphate -> Diphosphate + Dephospho-CoA | cytoplasm | 2.7.7.3 | SAP1_RS13935 | -
dephospho-CoA kinase | ATP + Dephospho-CoA -> ADP + Coenzyme A + H+ | cytoplasm | 2.7.1.24 | SAP1_RS32180 | -
MoaD sulfuration (nadh, assumed) | MoaD Protein with bound AMP + Nicotinamide adenine dinucleotide - reduced + IscS with bound sulfur -> IscS sulfur acceptor protein + MoaD Protein with thiocarboxylate + Nicotinamide adenine dinucleotide + AMP | cytoplasm | - | SAP1_RS15935 and SAP1_RS15305 and SAP1_RS31220 and SAP1_RS14395 | -
molybdopterin synthase | cyclic pyranopterin monophosphate + 2 MoaD Protein with thiocarboxylate + Cu2+ -> 2 MoaD Protein with carboxylate + molybdopterin + 5 H+ | cytoplasm | - | SAP1_RS15935 | -
molybdopterin synthase sulfurylase | ATP + MoaD Protein with carboxylate + H+ -> MoaD Protein with bound AMP + Diphosphate | cytoplasm | - | SAP1_RS16050 | -
molybdopterin adenylyltransferase | ATP + H+ + molybdopterin -> Diphosphate + adenylated molybdopterin | cytoplasm | 2.7.7.75 | SAP1_RS19020 | -
bis-molybdenum cofactor synthase | adenylated molybdopterin + molybdenum cofactor -> bis-molybdenum cofactor + Cu2+ + AMP | cytoplasm | - | SAP1_RS19030 | -
bis-molybdopterin guanine dinucleotide synthase (single GDP) | GTP + H+ + bis-molybdenum cofactor -> Diphosphate + bis-molybdopterin mono-guanine dinucleotide | cytoplasm | - | SAP1_RS22645 | -
bis-molybdopterin guanine dinucleotide synthase | bis-molybdopterin mono-guanine dinucleotide + GTP + H+ -> bis-molybdopterin guanine dinucleotide + Diphosphate | cytoplasm | - | SAP1_RS22645 | -
tungsten bispterin cofactor synthase | tungsten binding cofactor + adenylated molybdopterin -> tungsten bispterin cofactor + Cu2+ + AMP | cytoplasm | - | SAP1_RS19030 | -
tungsten bispterin guanine dinucleotide synthase (single GDP) | H+ + GTP + tungsten bispterin cofactor -> Diphosphate + tungsten bispterin cofactor mono-guanine dinucleotide | cytoplasm | - | SAP1_RS22645 | -
tungsten bispterin guanine dinucleotide synthase | GTP + tungsten bispterin cofactor mono-guanine dinucleotide + H+ -> tungsten bispterin cofactor guanine dinucleotide + Diphosphate | cytoplasm | - | SAP1_RS22645 | -
molybdenum cofactor synthase | 2 H+ + Molybdate + adenylated molybdopterin -> H2O + AMP + molybdenum cofactor + Cu2+ | cytoplasm | - | SAP1_RS19030 | -
molybdopterin guanine dinucleotide synthase | molybdenum cofactor + H+ + GTP -> molybdopterin guanine dinucleotide + Diphosphate | cytoplasm | - | SAP1_RS22645 | -
tungsten pterin cofactor synthase | tungstate + 2 H+ + adenylated molybdopterin -> H2O + Cu2+ + tungsten binding cofactor + AMP | cytoplasm | - | SAP1_RS19030 | -
Glutamyl-tRNA synthetase | L-Glutamate + tRNA (Glu) + ATP -> L-Glutamyl-tRNA(Glu) + Diphosphate + AMP | cytoplasm | 6.1.1, 6.1.1.17, 6.1.1.24 | SAP1_RS14075 | -
glutamyl-tRNA reductase | L-Glutamyl-tRNA(Glu) + Nicotinamide adenine dinucleotide phosphate - reduced + H+ -> L-Glutamate 1-semialdehyde + tRNA (Glu) + Nicotinamide adenine dinucleotide phosphate | cytoplasm | 1.2.1.70 | SAP1_RS24555 | -
glutamate-1-semialdehyde aminotransferase | L-Glutamate 1-semialdehyde <-> 5-Amino-4-oxopentanoate | cytoplasm | 5.4.3.8 | SAP1_RS24830 | -
porphobilinogen synthase | 2 5-Amino-4-oxopentanoate -> 2 H2O + H+ + Porphobilinogen | cytoplasm | 4.2.1.24 | SAP1_RS24570 | -
hydroxymethylbilane synthase | 4 Porphobilinogen + H2O -> Hydroxymethylbilane + 4 Ammonium | cytoplasm | 2.5.1.61, 4.3.1.8 | SAP1_RS24560 or SAP1_RS05710 | -
uroporphyrinogen-III synthase | Hydroxymethylbilane -> H2O + Uroporphyrinogen III | cytoplasm | 4.2.1.75 | SAP1_RS24565 | -
uroporphyrinogen methyltransferase | 2 S-Adenosyl-L-methionine + Uroporphyrinogen III -> H+ + 2 S-Adenosyl-L-homocysteine + dihydrosirohydrochlorin | cytoplasm | 2.1.1.107 | SAP1_RS34990 | -
precorrin-2 C20-methyltransferase | dihydrosirohydrochlorin + S-Adenosyl-L-methionine -> S-Adenosyl-L-homocysteine + H+ + Precorrin 3A | cytoplasm | 2.1.1.130 | SAP1_RS33055 | -
precorrin-3B synthase | Precorrin 3A + H+ + 0.5 O2 -> Precorrin 3B | cytoplasm | - | - | -
precorrin-3B C17-methyltransferase | Precorrin 3B + S-Adenosyl-L-methionine -> 3 H+ + Precorrin 4 + S-Adenosyl-L-homocysteine | cytoplasm | 2.1.1.131 | SAP1_RS33035 | -
precorrin-4 C11-methyltransferase | Precorrin 4 + S-Adenosyl-L-methionine -> S-Adenosyl-L-homocysteine + H+ + Precorrin 5 | cytoplasm | 2.1.1.133 | SAP1_RS33045 | -
precorrin-6A synthase | H2O + S-Adenosyl-L-methionine + Precorrin 5 -> Acetate + Precorrin 6A + S-Adenosyl-L-homocysteine + H+ | cytoplasm | - | SAP1_RS08510 | -
precorrin-6A reductase | Nicotinamide adenine dinucleotide phosphate - reduced + H+ + Precorrin 6A -> Nicotinamide adenine dinucleotide phosphate + Precorrin 6B | cytoplasm | 1.3.1.54 | SAP1_RS08520 | -
precorrin-6Y C5,15-methyltransferase (decarboxylating) | 2 S-Adenosyl-L-methionine + Precorrin 6B -> 2 S-Adenosyl-L-homocysteine + 2 H+ + CO2 + Precorrin 8 | cytoplasm | 2.1.1.132 | SAP1_RS34980 or SAP1_RS33040 | -
precorrin-8X methylmutase | H+ + Precorrin 8 -> Hydrogenobyrinate | cytoplasm | 5.4.99.61 | SCO3282 | -
hydrogenobyrinic acid a,c-diamide synthase (glutamine-hydrolysing) | H2O + 2 L-Glutamine + 2 ATP + Hydrogenobyrinate -> Hydrogenobyrinate a,c diamide + 2 ADP + 2 L-Glutamate + Diphosphate + 2 H+ | cytoplasm | - | SAP1_RS33060 | -
O-Phospho-4-hydroxy-L-threonine:2-oxoglutarate aminotransferase | L-Glutamate + 2-Oxo-3-hydroxy-4-phosphobutanoate <-> O-Phospho-4-hydroxy-L-threonine + 2-Oxoglutarate | cytoplasm | 2.6.1.52 | SAP1_RS20125 | -
4-Hydroxy-L-threonine synthase | O-Phospho-4-hydroxy-L-threonine + H2O -> 4-Hydroxy-L-threonine + Phosphate | cytoplasm | 4.2.3, 4.2.3.1 | SAP1_RS15200 or SAP1_RS20380 | -
cobaltochelatase | H2O + Hydrogenobyrinate a,c diamide + ATP + Co2+ -> Cob(II)yrinate a,c diamide + ADP + Phosphate + 2 H+ | cytoplasm | 6.6.1.2 | SAP1_RS33075 | -
cob(II)yrinic acid a,c-diamide reductase | Nicotinamide adenine dinucleotide - reduced + 2 Cob(II)yrinate a,c diamide -> Nicotinamide adenine dinucleotide + 2 Cob(I)yrinate a,c diamide + H+ | cytoplasm | - | - | -
cob(I)yrinic acid a,c-diamide adenosyltransferase | Cob(I)yrinate a,c diamide + ATP + H+ -> Inorganic triphosphate + Adenosyl cobyrinate diamide | cytoplasm | 2.5.1.17 | SAP1_RS33065 | -
adenosylcobyric acid synthase (glutamine-hydrolysing) | Adenosyl cobyrinate diamide + 4 L-Glutamine + 4 ATP + 4 H2O -> 4 ADP + 4 L-Glutamate + adenosyl-cobyric acid + 4 H+ + 4 Phosphate | cytoplasm | 6.3.5.10 | SAP1_RS33080 | -
adenosylcobinamide-phosphate synthase | 1-Aminopropan-2-ol + ATP + adenosyl-cobyric acid -> ADP + Phosphate + Adenosyl cobinamide + H+ | cytoplasm | 6.3.1.10 | SAP1_RS33085 | -
Adenosyl cobinamide kinase | Adenosyl cobinamide + ATP -> ADP + H+ + Adenosyl cobinamide phosphate | cytoplasm | 2.7.1.156 | SAP1_RS31150 | -
Adenosyl cobinamide phosphate guanyltransferase | GTP + Adenosyl cobinamide phosphate + H+ -> Diphosphate + Adenosine-GDP-cobinamide | cytoplasm | 2.7.7.62 | SAP1_RS31150 | -
Adenosylcobalamin 5'-phosphate synthase | Adenosine-GDP-cobinamide + N1-(alpha-D-ribosyl)-5,6-dimethylbenzimidazole -> Adenosylcobalamin + H+ + GMP | cytoplasm | 2.7.8.26 | SAP1_RS31120 | -
Cobinamide adenyltransferase | ATP + Cobinamide + H+ <-> Adenosyl cobinamide + Inorganic triphosphate | cytoplasm | 2.5.1.17 | SAP1_RS33065 | -
adenosylcobinamide-phosphate synthase | D-1-Aminopropan-2-ol O-phosphate + adenosyl-cobyric acid + ATP -> ADP + Adenosyl cobinamide phosphate + H+ + Phosphate | cytoplasm | 6.3.1.10 | SAP1_RS33085 | -
sirohydrochlorin cobaltochelatase | dihydrosirohydrochlorin + Co2+ -> cobalt-precorrin 2 + 3 H+ | cytoplasm | 4.99.1.3 | SAP1_RS11260 or SAP1_RS33025 | -
cobalt-precorrin-2 C20-methyltransferase | cobalt-precorrin 2 + S-Adenosyl-L-methionine -> cobalt-precorrin 3 + S-Adenosyl-L-homocysteine + H+ | cytoplasm | 2.1.1.151 | SAP1_RS33055 | -
cobalt-precorrin-3B C17-methyltransferase | S-Adenosyl-L-methionine + cobalt-precorrin 3 -> S-Adenosyl-L-homocysteine + cobalt-precorrin 4 | cytoplasm | 2.1.1.131 | SAP1_RS33035 | -
cobalt-precorrin-4 C11-methyltransferase | cobalt-precorrin 4 + S-Adenosyl-L-methionine -> cobalt-precorrin 5 + S-Adenosyl-L-homocysteine + H+ | cytoplasm | 2.1.1.133 | SAP1_RS33045 | -
cobalt-precorrin-5 C1-methyltransferase | H2O + S-Adenosyl-L-methionine + cobalt-precorrin 5 -> H+ + S-Adenosyl-L-homocysteine + Acetaldehyde + cobalt-precorrin 6 | cytoplasm | 2.1.1.- | SAP1_RS33035 | -
cobalt-precorrin-6A reductase | cobalt-precorrin 6 + Nicotinamide adenine dinucleotide phosphate - reduced + H+ -> cobalt-dihydro-precorrin 6 + Nicotinamide adenine dinucleotide phosphate | cytoplasm | 1.3.1.54 | SAP1_RS08520 | -
sirohydrochlorin dehydrogenase (NAD) | Nicotinamide adenine dinucleotide + dihydrosirohydrochlorin -> Nicotinamide adenine dinucleotide - reduced + sirohydrochlorin + H+ | cytoplasm | 1.3.1.76 | SAP1_RS34990 | -